Genome-scale metabolic model for hepatocytes, iHepatocytes2322 (SysBioChalmers/EnzymeConstrained_humanModels): Histidine metabolism
Organism: Homo sapiens
17 reactions and 43 genes.

reaction | equation | compartment | EC | gene rule | PMID
HMR_4428 | histidine_C6H9N3O2 -> CO2_CO2 + histamine_C5H9N3 | cytosol | 4.1.1.22, 4.1.1.28 | (DDC) or (HDC) | -
HMR_4429 | histamine_C5H9N3 + SAM_C15H22N6O5S -> N-methylhistamine_C6H11N3 + SAH_C14H20N6O5S | cytosol | 2.1.1.8 | HNMT | -
HMR_4430 | H2O_H2O + N-methylhistamine_C6H11N3 + O2_O2 -> H2O2_H2O2 + methylimidazole-acetaldehyde_C6H8N2O + NH3_NH3 | cytosol | 1.4.3.4 | (AOC1) or (MAOB) or (AOC3) or (AOC2) or (MAOA) | -
HMR_4431 | H2O_H2O + methylimidazole-acetaldehyde_C6H8N2O + NAD+_C21H28N7O14P2 -> H+_H + methylimidazoleacetic acid_C6H8N2O2 + NADH_C21H29N7O14P2 | cytosol | 1.2.1.5 | (ALDH3B1) or (ALDH3A1) or (ALDH3B2) or (ALDH1A3) | -
HMR_5336 | 2 H+_H + H2O_H2O + S-[2-carboxy-1-(1H-imidazol-4-yl)ethyl]glutathione_C16H23N5O8S <-> glutamate_C5H9NO4 + glycine_C2H5NO2 + S-[2-carboxy-1-(1H-imidazol-4-yl)ethyl]-L-cysteine_C9H13N3O4S | cytosol | 3.5.1.- | (SIRT2) or (SIRT1) or (SIRT5) or (OARD1) or (ACY3) or (MACROD1) or (NAAA) or (SIRT3) or (NTAQ1) | -
HMR_4658 | 5-formiminotetrahydrofolate_C20H24N8O6 + glutamate_C5H9NO4 <-> N-formimino-L-glutamate_C6H10N2O4 + THF_C19H23N7O6 | cytosol | 2.1.2.5 | FTCD | -
HMR_5338 | acetyl-CoA_C23H38N7O17P3S + S-[2-carboxy-1-(1H-imidazol-4-yl)ethyl]-L-cysteine_C9H13N3O4S -> CoA_C21H36N7O16P3S + N-acetyl-S-[2-carboxy-1-(1-h-imidazol-4-yl)ethyl]-L-cysteine_C11H15N3O5S | cytosol | 2.3.1.199 | (ELOVL5) or (ELOVL1) or (ELOVL4) or (ELOVL3) or (ELOVL7) or (ELOVL6) or (ELOVL2) | -
HMR_4426 | acetylcarnosine_C11H16N4O4 + CoA_C21H36N7O16P3S <-> acetyl-CoA_C23H38N7O17P3S + carnosine_C9H14N4O3 | cytosol | 2.3.1.88 | (NAA10) or (NAA60) or (NAA15) | -
HMR_5339 | H2O_H2O + N-acetyl-S-[2-carboxy-1-(1-h-imidazol-4-yl)ethyl]-L-cysteine_C11H15N3O5S <-> acetate_C2H4O2 + S-[2-carboxy-1-(1H-imidazol-4-yl)ethyl]-L-cysteine_C9H13N3O4S | cytosol | 3.5.1.- | (SIRT2) or (SIRT1) or (SIRT5) or (OARD1) or (ACY3) or (MACROD1) or (NAAA) or (SIRT3) or (NTAQ1) | -
HMR_5340 | H+_H + H2O_H2O + S-[2-carboxy-1-(1H-imidazol-4-yl)ethyl]-L-cysteine_C9H13N3O4S -> NH4+_NH4 + S-[2-carboxy-1-(1H-imidazol-4-yl)ethyl]-3-thiolactate_C9H12N2O5S | cytosol | 3.5.1.- | (SIRT2) or (SIRT1) or (SIRT5) or (OARD1) or (ACY3) or (MACROD1) or (NAAA) or (SIRT3) or (NTAQ1) | -
HMR_8783 | H2O_H2O + histamine_C5H9N3 + O2_O2 -> H2O2_H2O2 + imidazole-4-acetaldehyde_C5H6N2O + NH3_NH3 | cytosol | 1.4.3.6, 1.4.3.21, 1.4.3.22 | (AOC1) or (AOC3) or (AOC2) | -
HMR_8784 | H2O_H2O + imidazole-4-acetaldehyde_C5H6N2O + NAD+_C21H28N7O14P2 -> H+_H + imidazole-4-acetate_C5H6N2O2 + NADH_C21H29N7O14P2 | cytosol | 1.2.1.3 | (ALDH3A2) or (ALDH2) or (ALDH1B1) or (ALDH9A1) or (ALDH7A1) | -
HMR_4437 | histidine_C6H9N3O2 -> NH3_NH3 + urocanate_C6H6N2O2 | cytosol | 4.3.1.3 | HAL | -
HMR_4712 | H2O_H2O + urocanate_C6H6N2O2 -> 4-imidazolone-5-propanoate_C6H8N2O3 | cytosol | 4.2.1.49 | UROC1 | -
HMR_4660 | 4-imidazolone-5-propanoate_C6H8N2O3 + H2O_H2O -> N-formimino-L-glutamate_C6H10N2O4 | cytosol | 3.5.2.7 | AMDHD1 | -
HMR_5337 | GSH_C10H17N3O6S + urocanate_C6H6N2O2 <-> S-[2-carboxy-1-(1H-imidazol-4-yl)ethyl]glutathione_C16H23N5O8S | cytosol | 2.5.1.- | (COX10) or (DHDDS) or (TYW2) | -
HMR_8786 | H2O_H2O + imidazole-4-acetaldehyde_C5H6N2O + NAD+_C21H28N7O14P2 -> H+_H + imidazole-4-acetate_C5H6N2O2 + NADH_C21H29N7O14P2 | mitochondrion | 1.2.1.4, 1.2.1.5 | (ALDH2) or (ALDH1B1) or (ALDH7A1) | -